Tryptophan metabolism - Cellulomonas sp. PSBB021
KEGG pathway cez00380
Organism: Cellulomonas sp. PSBB021 (Prokaryotes > Bacteria > Actinomycetota > Cellulomonas)
Derived from the reference map by orthology, which does not show that the pathway is active here.
Class: Metabolism > Amino acid metabolism

Reactions:
* 3-Hydroxyanthranilate => Cinnavalininate. 2 3-Hydroxyanthranilate + 4 Oxygen <=> Cinnavalininate + 2 Superoxide + 2 Hydrogen peroxide + 2 H+ (R02670, EC 1.11.1.6). Catalysed by catalase: CBP52_03490.
* 2-Oxoadipate => Glutaryl-CoA. 2-Oxoadipate + CoA + NAD+ <=> Glutaryl-CoA + CO2 + NADH + H+ (R01933, EC 1.2.1.-). Catalysed by dihydrolipoyl dehydrogenase: CBP52_06215.
* Acetoacetyl-CoA => Acetyl-CoA. 2 Acetyl-CoA <=> CoA + Acetoacetyl-CoA (R00238, EC 2.3.1.9). Catalysed by acetyl-CoA C-acetyltransferase: CBP52_10795.
